Nostoc-punctiforme (paromita98/RECONSTRUCTION-OF-GENOME-SCALE-METABOLIC-MODEL): glutathione-glutaredoxin redox reactions
Organism: Nostoc punctiforme
3 reactions.

- 2 GSH + Insulin <-> Oxidized glutathione + Insulin dithiol in the cytosol. Glutathione:protein-disulfide oxidoreductase (EC 1.8.4.2), no gene assigned.
- Oxidized glutathione + Protein dithiol <-> 2 GSH + Protein disulfide in the cytosol. Glutathione:protein-disulfide oxidoreductase (EC 1.8.4.2), no gene assigned.
- 2 GSH + glutaredoxin (oxidized) <-> Oxidized glutathione + glutaredoxin (reduced) in the cytosol. glutaredoxin reductase (EC 1.8.4.2), no gene assigned.